Valine, leucine, and isoleucine metabolism in an organism or community that the file does not name
Subsystem of Skeletal Muscle ['T1(81461)'] (ACabbia/tissueModels-distance), a genome-scale metabolic model of an organism or community that the file does not name. It holds 30 reactions and 34 genes.
The model file names no subsystems; reactions are grouped by the subsystem or pathway that their identifiers have in BiGG, VMH, KEGG or MetaCyc, so a group may be only a fragment of its pathway.

reaction | equation | compartment | EC | gene rule | PMID
isoleucine transaminase | 2-oxoglutarate(2-) + L-isoleucine <-> 3-methyl-2-oxovalerate + L-glutamate(1-) | cytoplasm | 2.6.1.42 | HGNC:976 | -
leucine transaminase | 2-oxoglutarate(2-) + L-leucine <-> 4-methyl-2-oxopentanoate + L-glutamate(1-) | cytoplasm | 2.6.1.42, 2.6.1.6, 2.6.1.67 | HGNC:976 | -
methylcrotonoyl-CoA carboxylase, mitochondrial | 3-methylbut-2-enoyl-CoA(4-) + ATP(4-) + hydrogencarbonate <-> trans-3-methylglutaconyl-CoA(5-) + ADP(3-) + proton + hydrogenphosphate | mitochondrion | 6.4.1.4 | HGNC:6936 and HGNC:6937 | -
methylglutaconyl-CoA hydratase (reversible), mitochondrial | trans-3-methylglutaconyl-CoA(5-) + water <-> (3S)-3-hydroxy-3-methylglutaryl-CoA | mitochondrion | 4.2.1.18 | HGNC:890 | -
RE2453 | 2-methylcrotonoyl-CoA(4-) + ATP(4-) + hydrogencarbonate <-> 2-methylglutaconyl-CoA + ADP(3-) + proton + hydrogenphosphate | mitochondrion | - | HGNC:6936 or HGNC:6937 | -
RE2454 | 2-methylglutaconyl-CoA + water <-> 2-methylglutaconic acid + coenzyme A(4-) + proton | mitochondrion | - | HGNC:6936 or HGNC:6937 | -
acetyl-CoA C-acetyltransferase, mitochondrial | 2-methylacetoacetyl-CoA(4-) + coenzyme A(4-) <-> acetyl-CoA(4-) + propionyl-CoA(4-) | mitochondrion | 2.3.1.16, 2.3.1.9 | HGNC:4803 or HGNC:83 or HGNC:93 | -
Propionyl-CoA carboxylase, mitochondrial | ATP(4-) + hydrogencarbonate + propionyl-CoA(4-) -> ADP(3-) + proton + (S)-methylmalonyl-CoA(5-) + hydrogenphosphate | mitochondrion | 6.4.1.3 | HGNC:8653 and HGNC:8654 | -
Methylmalonyl-CoA decarboxylase, mitochondrial | proton + (S)-methylmalonyl-CoA(5-) -> carbon dioxide + propionyl-CoA(4-) | mitochondrion | 4.1.1.41, 4.1.1.9 | HGNC:7150 | -
methylmalonyl-CoA epimerase/racemase | (R)-methylmalonyl-CoA(5-) <-> (S)-methylmalonyl-CoA(5-) | mitochondrion | 5.1.99.1 | HGNC:16732 | -
(S)-Methylmalonyl-CoA hydrolase Propanoate metabolism EC:3.1.2.17 | water + (S)-methylmalonyl-CoA(5-) <-> methylmalonic acid + coenzyme A(4-) + proton | mitochondrion | 3.1.2.17 | - | -
(S)-Methylmalonate semialdehyde:NAD+ oxidoreductase Valine, leucine and isoleucine degradation EC:1.2.1.3 | 2-methyl-3-oxopropanoate + water + NAD(1-) <-> methylmalonic acid + 2 proton + NADH(2-) | mitochondrion | 1.2.1.3 | HGNC:403 or HGNC:404 or HGNC:407 or HGNC:412 or HGNC:877 | -
3-hydroxyacyl-CoA dehydrogenase (2-Methylacetoacetyl-CoA), mitochondrial | (2S,3S)-3-hydroxy-2-methylbutanoyl-CoA(4-) + NAD(1-) <-> 2-methylacetoacetyl-CoA(4-) + proton + NADH(2-) | mitochondrion | 1.1.1.178, 1.1.1.35 | HGNC:3247 or HGNC:4799 or HGNC:4800 | -
3-hydroxyisobutyrate dehydrogenase, mitochondrial | 3-hydroxy-2-isobutyrate + NAD(1-) <-> 2-methyl-3-oxopropanoate + proton + NADH(2-) | mitochondrion | 1.1.1.31 | HGNC:4907 | -
L-3-aminoisobutyrate transaminase, mitochondrial | 2-methyl-3-oxopropanoate + L-glutamate(1-) <-> (S)-3-aminoisobutyric acid + 2-oxoglutarate(2-) | mitochondrion | 2.6.1.40 | - | -
isoleucine transaminase, mitochondrial | 2-oxoglutarate(2-) + L-isoleucine <-> 3-methyl-2-oxovalerate + L-glutamate(1-) | mitochondrion | 2.6.1.42 | HGNC:977 | -
2-oxoisovalerate dehydrogenase (acylating; 3-methyl-2-oxopentanoate), mitochondrial | 3-methyl-2-oxovalerate + coenzyme A(4-) + NAD(1-) -> 2-methylbutanoyl-CoA(4-) + carbon dioxide + NADH(2-) | mitochondrion | 1.2.1, 1.2.1.25 | (HGNC:2698 and HGNC:HGNC:987 and HGNC:986 and HGNC:HGNC:2898) or (HGNC:2698 and HGNC:HGNC:2898 and HGNC:HGNC:987 and HGNC:986) | -
acyl-CoA dehydrogenase (2-methylbutanoyl-CoA), mitochondrial | 2-methylbutanoyl-CoA(4-) + FAD -> 2-methylcrotonoyl-CoA(4-) + FADH2(2-) | mitochondrion | 1.3.99.3 | HGNC:89 or HGNC:91 | -
2-Methylprop-2-enoyl-CoA (2-Methylbut-2-enoyl-CoA), mitochondrial | 2-methylcrotonoyl-CoA(4-) + water <-> (2S,3S)-3-hydroxy-2-methylbutanoyl-CoA(4-) | mitochondrion | 4.2.1.17 | HGNC:3151 or (HGNC:4801 and HGNC:4803) | -
(S)-2-methylbutanoyl-CoA:acceptor 2,3-oxidoreductase Valine, leucine and isoleucine degradation EC:1.3.99.12 | 2-methylbutanoyl-CoA(4-) + coenzyme Q10 -> 2-methylcrotonoyl-CoA(4-) + ubiquinol-10 | mitochondrion | - | HGNC:91 | -
leucine transaminase, mitochondrial | 2-oxoglutarate(2-) + L-leucine <-> 4-methyl-2-oxopentanoate + L-glutamate(1-) | mitochondrion | 2.6.1.42, 2.6.1.6, 2.6.1.67 | HGNC:977 | -
2-oxoisovalerate dehydrogenase (acylating; 4-methyl-2-oxopentaoate), mitochondrial | 4-methyl-2-oxopentanoate + coenzyme A(4-) + NAD(1-) -> carbon dioxide + isovaleryl-CoA(4-) + NADH(2-) | mitochondrion | 1.2.1, 1.2.1.25 | (HGNC:2698 and HGNC:HGNC:987 and HGNC:986 and HGNC:HGNC:2898) or (HGNC:2698 and HGNC:HGNC:2898 and HGNC:HGNC:987 and HGNC:986) | -
methylmalonate-semialdehyde dehydrogenase | 2-methyl-3-oxopropanoate + coenzyme A(4-) + NAD(1-) -> carbon dioxide + NADH(2-) + propionyl-CoA(4-) | mitochondrion | 1.2.1.27 | HGNC:7179 | -
2-oxoisovalerate dehydrogenase (acylating; 3-methyl-2-oxobutanoate), mitochondrial | 3-methyl-2-oxobutanoate + coenzyme A(4-) + NAD(1-) -> carbon dioxide + isobutyryl-CoA(4-) + NADH(2-) | mitochondrion | 1.2.1.25 | (HGNC:2698 and HGNC:HGNC:987 and HGNC:986 and HGNC:HGNC:2898) or (HGNC:2698 and HGNC:HGNC:2898 and HGNC:HGNC:987 and HGNC:986) | -
acyl-CoA dehydrogenase (isobutyryl-CoA), mitochondrial | FAD + isobutyryl-CoA(4-) -> methacrylyl-CoA + FADH2(2-) | mitochondrion | 1.3.8, 1.3.99.3 | HGNC:87 or HGNC:89 | -
3-hydroxyacyl-CoA dehydratase (3-hydroxyisobutyryl-CoA) (mitochondria) | methacrylyl-CoA + water <-> 3-hydroxy-2-methylpropanoyl-CoA | mitochondrion | 4.2.1.17 | HGNC:3151 or (HGNC:4801 and HGNC:4803) | -
3-hydroxyisobutyryl-CoA hydrolase, mitochondrial | 3-hydroxy-2-methylpropanoyl-CoA + water -> 3-hydroxy-2-isobutyrate + coenzyme A(4-) + proton | mitochondrion | 3.1.2.4 | - | -
(S)-3-Hydroxyisobutyryl-CoA hydro-lyase Valine, leucine and isoleucine degradation EC:4.2.1.17 | methacrylyl-CoA + water -> 3-hydroxy-2-methylpropanoyl-CoA(4-) | mitochondrion | - | HGNC:3151 and HGNC:3247 and HGNC:4801 | -
methylmalonyl-CoA mutase | (R)-methylmalonyl-CoA(5-) <-> succinyl-CoA(5-) | mitochondrion | 5.4.99.2 | HGNC:7526 | -
3-oxoacid CoA-transferase | acetoacetate + succinyl-CoA(5-) -> acetoacetyl-CoA(4-) + succinate(2-) | mitochondrion | 2.8.3.5 | HGNC:18606 or HGNC:8527 | -